One subsystem of AGORA2 Cutibacterium acnes HL027PA1, a genome-scale metabolic model of Cutibacterium acnes HL027PA1, version 2.01: 12 reactions and 14 genes.

1. L-alanine dehydrogenase, EC 1.4.1.1
   L-alanine + Water + Nicotinamide adenine dinucleotide => proton + Nicotinamide adenine dinucleotide - reduced + Ammonium + Pyruvate  (cytosol)
   Genes: 765111.3.256.peg

2. D-alanine aminotransferase
   L-glutamate + Pyruvate <=> 2-Oxoglutarate + D-alanine  (cytosol)

3. Aspartate Transaminase, EC 2.6.1.1
   2-Oxoglutarate + L-aspartate <=> L-glutamate + Oxaloacetate  (cytosol)
   Genes: 765111.3.949.peg or 765111.3.950.peg

4. D-alanine--D-alanine ligase (EC 6.3.2.4)
   2 D-alanine + ATP => ADP + D-Alanyl-D-alanine + proton + hydrogenphosphate  (cytosol)

5. Alanine Racemase, EC 5.1.1.1
   L-alanine <=> D-alanine  (cytosol)
   Genes: 765111.3.1413.peg

6. N-Acetyl-L-Aspartate Amidohydrolase, EC 3.5.1.15
   N-acetyl-L-aspartate(2-) + Water => Acetate + L-aspartate  (cytosol)
   Genes: HMPREF9609_RS06390 or WP_002515543.1

7. Argininosuccinate Synthase, EC 6.3.4.5
   L-aspartate + ATP + L-citrulline => AMP + N(omega)-(L-Arginino)succinate + proton + Diphosphate  (cytosol)
   Genes: 765111.3.685_23.peg

8. Argininosuccinate Lyase, EC 4.3.2.1
   N(omega)-(L-Arginino)succinate <=> L-arginine + Fumarate  (cytosol)
   Genes: 765111.3.325_25.peg or 765111.3.549_26.peg

9. Asparagine Synthase (Glutamine-Hydrolysing), EC 6.3.5.4
   L-aspartate + ATP + L-glutamine + Water => AMP + L-asparagine + L-glutamate + proton + Diphosphate  (cytosol)

10. L-Asparagine:hydroxylamine gamma-aspartyltransferase
   L-asparagine + proton + Hydroxylamine <=> L-Aspartylhydroxamate + Ammonium  (cytosol)
   Genes: WP_002516561.1 or WP_032496889.1

11. L-Asparagine Amidohydrolase / Cyanoamino Acid Metabolism / Nitrogen Metabolism Ec:3.5.1.1 Ec:3.5.1.38
   L-asparagine + Water => L-aspartate + Ammonium  (cytosol)
   Genes: 765111.3.1846_16.peg

12. L-aspartase, EC 4.3.1.1
   L-aspartate => Fumarate + Ammonium  (cytosol)
   Genes: HMPREF9609_RS04040 or WP_074323587.1

Subsystem: Alanine and aspartate metabolism